GCA_025147485.1 (dienerlab/2026_strain_course): L-serine biosynthesis I
Organism: an organism or community that the file does not name
4 reactions and 2 genes.

- H2O + phosphoserine -> Phosphate + L-Serine in the cytosol. O-phospho-L-serine phosphohydrolase (EC 3.1.3.3), encoded by CP102263_1_2979. KEGG R00582; MetaNetX MNXR103260.
- H2O + D-O-Phosphoserine -> Phosphate + D-Serine in the cytosol. D-O-Phosphoserine phosphohydrolase (EC 3.1.3.3), encoded by CP102263_1_2979. KEGG R02853; MetaNetX MNXR103265.
- 2-Oxoglutarate + phosphoserine <-> L-Glutamate + 3-Phosphonooxypyruvate in the cytosol. 3-Phosphoserine:2-oxoglutarate aminotransferase (EC 2.6.1.52), encoded by CP102263_1_2387. KEGG R04173; MetaNetX MNXR103225.
- 2-Oxoglutarate + 4-(Phosphonooxy)-threonine <-> L-Glutamate + 2-Oxo-3-hydroxy-4-phosphobutanoate in the cytosol. O-Phospho-4-hydroxy-L-threonine:2-oxoglutarate aminotransferase (EC 2.6.1.52), encoded by CP102263_1_2387. KEGG R05085; MetaNetX MNXR102169.

Genes: CP102263_1_2979, CP102263_1_2387